598550.0 (lanl/friendlyNets): adenosylcobalamin biosynthesis II (aerobic)
Organism: Pseudomonas sp. ICMP 17674
3 reactions and 4 genes.
The model file names no subsystems; reactions are grouped by the subsystem or pathway that their identifiers have in BiGG, VMH, KEGG or MetaCyc, so a group may be only a fragment of its pathway.

1. S-adenosyl-L-methionine:uroporphyrinogen-III C-methyltransferase (rxn05005_c0), EC 2.1.1.107
   S-Adenosyl-L-methionine + UroporphyrinogenIII ⇌ Precorrin 1 + S-Adenosyl-homocysteine + H+  (cytosol)
   Genes: WP_057959360.1 or WP_057960007.1 or WP_271043721.1

2. S-adenosyl-L-methionine:precorrin-1 C-methyltransferase (rxn05006_c0), EC 2.1.1.107
   S-Adenosyl-L-methionine + Precorrin 1 ⇌ S-Adenosyl-homocysteine + Precorrin 2  (cytosol)
   Genes: WP_057959360.1 or WP_057960007.1 or WP_271043721.1

3. rxn41287_c0, EC 1.13.11.79
   O2 + FMNH2 ⇌ dialurate + H+ + D-Erythrose4-phosphate + Dimethylbenzimidazole  (cytosol)
   Genes: WP_057438763.1 or WP_057438763.1